cyclopropane fatty acid (CFA) biosynthesis in an organism or community that the file does not name
Subsystem of filtered-Reactions.tbl (DriesClose/Validation-PaRMMoSaHN), a genome-scale metabolic model of an organism or community that the file does not name. It holds 5 reactions and 1 gene.

1. S-Adenosyl-L-methionine:unsaturated-phospholipid methyltransferase (cyclizing) (rxn06373_c0), EC 2.1.1.79
   S-Adenosyl-L-methionine + Phospholipid olefinic fatty acid -> H+ + S-Adenosyl-homocysteine + Phospholipid cyclopropane fatty acid  (cytosol)
   Genes: OCPOBL_00305
   KEGG R03411; MetaNetX MNXR108154

2. cyclopropane fatty acid synthase (Phosphatidylethanolamine, n-C16:0) (rxn08206_c0), EC 2.1.1.79
   2 S-Adenosyl-L-methionine + phosphatidylethanolamine dihexadec-9enoyl -> 3 H+ + 2 S-Adenosyl-homocysteine + cyclopropane phosphatidylethanolamine dihexadec-9,10-cyclo-anoyl  (cytosol)
   Genes: OCPOBL_00305

3. cyclopropane fatty acid synthase (Phosphatidylglycerol, n-C16:0) (rxn08207_c0), EC 2.1.1.79
   2 S-Adenosyl-L-methionine + Phosphatidylglycerol dihexadec-9-enoyl -> 2 H+ + 2 S-Adenosyl-homocysteine + cyclopropane phosphatidylglycerol dihexadec-9,10-cyclo-anoyl  (cytosol)
   Genes: OCPOBL_00305

4. cyclopropane fatty acid synthase (Phosphatidylethanolamine, n-C18:0) (rxn08208_c0), EC 2.1.1.79
   2 S-Adenosyl-L-methionine + phosphatidylethanolamine dioctadec-11-enoyl -> 3 H+ + 2 S-Adenosyl-homocysteine + cyclopropane phosphatidylethanolamine dioctadec-11,12-cyclo-anoyl  (cytosol)
   Genes: OCPOBL_00305

5. cyclopropane fatty acid synthase (Phosphatidylglycerol, n-C18:0) (rxn08209_c0), EC 2.1.1.79
   2 S-Adenosyl-L-methionine + Phosphatidylglycerol dioctadec-11-enoyl -> 2 H+ + 2 S-Adenosyl-homocysteine + cyclopropane phosphatidylglycerol dioctadec-11,12-cyclo-anoyl  (cytosol)
   Genes: OCPOBL_00305